Pathway: Base excision repair - Leptospira interrogans serovar Lai IPAV
KEGG pathway lie03410
Organism: Leptospira interrogans serovar Lai IPAV (Prokaryotes > Bacteria > Spirochaetota > Leptospira)
Derived from the reference map by orthology, which does not show that the pathway is active here.
Class: Genetic Information Processing > Replication and repair

Base excision repair (BER) is the predominant DNA damage repair pathway for the processing of small base lesions, derived from oxidation and alkylation damages. BER is normally defined as DNA repair initiated by lesion-specific DNA glycosylases and completed by either of the two sub-pathways: short-patch BER where only one nucleotide is replaced and long-patch BER where 2-13 nucleotides are replaced. Each sub-pathway of BER relies on the formation of protein complexes that assemble at the site of the DNA lesion and facilitate repair in a coordinated fashion. This process of complex formation appears to provide an increase in specificity and efficiency to the BER pathway, thereby facilitating the maintenance of genome integrity by preventing the accumulation of highly toxic repair intermediates.

Genes
  nth (LIF_A1760): endonuclease III [K10773; EC 3.2.2.-, 4.2.99.18]
  LIF_A3105: uracil-DNA glycosylase [K03648; EC 3.2.2.27]
  mutY (LIF_A1902): A/G specific adenine glycosylase [K03575; EC 3.2.2.31]
  alkA (LIF_A0238): 3-methyladenine DNA glycosylase/8-oxoguanine DNA glycosylase [K01247; EC 3.2.2.21]
  alkA (LIF_A1102): 3-methyladenine DNA glycosylase/8-oxoguanine DNA glycosylase [K01247; EC 3.2.2.21]
  tag (LIF_A3068): 3-methyl-adenine DNA glycosylase I [K01246; EC 3.2.2.20]
  LIF_A2947: uracil-DNA glycosylase [K21929; EC 3.2.2.27]
  xthA (LIF_A2061): exodeoxyribonuclease [K01142; EC 3.1.11.2]
  polA (LIF_A2914): DNA polymerase I [K02335; EC 2.7.7.7]
  recJ (LIF_A2438): single-stranded DNA exonuclease [K07462; EC 3.1.-.-]
  lig (LIF_A3281): NAD dependent DNA ligase [K01972; EC 6.5.1.2]
